Pinene, camphor and geraniol degradation - Alteromonas mediterranea 615
KEGG pathway amh00907
Organism: Alteromonas mediterranea 615 (Prokaryotes > Bacteria > other Gammaproteobacteria > Alteromonas)
Genes are placed on KEGG's reference pathway by orthology. The organism may not use every step.
Class: Metabolism > Metabolism of terpenoids and polyketides

Reactions
* Geraniol => Geranial. Geraniol + NADP+ <=> Geranial + NADPH + H+ (R03581, EC 1.1.1.183). Catalysed by alcohol/geraniol dehydrogenase (NADP+): I633_07735.
* 3-(4-Methylpent-3-en-1-yl)pent-2-enedioyl-CoA => 3-Hydroxy-3-(4-methylpent-3-en-1-yl)glutaryl-CoA. 3-Hydroxy-3-(4-methylpent-3-en-1-yl)glutaryl-CoA <=> 3-(4-Methylpent-3-en-1-yl)pent-2-enedioyl-CoA + H2O (R03493, EC 4.2.1.57). Catalysed by isohexenylglutaconyl-CoA hydratase: I633_00605.
* 3-Hydroxy-3-(4-methylpent-3-en-1-yl)glutaryl-CoA => 7-Methyl-3-oxo-6-octenoyl-CoA. 3-Hydroxy-3-(4-methylpent-3-en-1-yl)glutaryl-CoA <=> 7-Methyl-3-oxo-6-octenoyl-CoA + Acetate (R08090, EC 4.1.3.4). Catalysed by hydroxymethylglutaryl-CoA lyase: I633_08660.
* 7-Methyl-3-oxo-6-octenoyl-CoA => 5-Methylhex-4-enoyl-CoA. 7-Methyl-3-oxo-6-octenoyl-CoA + CoA <=> 5-Methylhex-4-enoyl-CoA + Acetyl-CoA (R08091, EC 2.3.1.16). Catalysed by acetyl-CoA acyltransferase: fadI (I633_06620).
* (2E)-5-Methylhexa-2,4-dienoyl-CoA => 3-Hydroxy-5-methylhex-4-enoyl-CoA. (2E)-5-Methylhexa-2,4-dienoyl-CoA + H2O <=> 3-Hydroxy-5-methylhex-4-enoyl-CoA (R08093, EC 4.2.1.17). Catalysed by 3-hydroxyacyl-CoA dehydrogenase / enoyl-CoA hydratase / 3-hydroxybutyryl-CoA epimerase / enoyl-CoA isomerase: fadB (I633_02935).
* 3-Hydroxy-5-methylhex-4-enoyl-CoA => 5-Methyl-3-oxo-4-hexenoyl-CoA. 3-Hydroxy-5-methylhex-4-enoyl-CoA + NAD+ <=> 5-Methyl-3-oxo-4-hexenoyl-CoA + NADH + H+ (R08094, EC 1.1.1.35). Catalysed by 3-hydroxyacyl-CoA dehydrogenase / enoyl-CoA hydratase / 3-hydroxybutyryl-CoA epimerase / enoyl-CoA isomerase: fadB.
* 5-Methyl-3-oxo-4-hexenoyl-CoA => 3-Methylcrotonyl-CoA. 5-Methyl-3-oxo-4-hexenoyl-CoA + CoA <=> 3-Methylcrotonyl-CoA + Acetyl-CoA (R08095, EC 2.3.1.16). Catalysed by acetyl-CoA acyltransferase: fadI.
* cis-2-Methyl-5-isopropylhexa-2,5-dienoyl-CoA => 3-Hydroxy-2,6-dimethyl-5-methylene-heptanoyl-CoA. cis-2-Methyl-5-isopropylhexa-2,5-dienoyl-CoA + H2O <=> 3-Hydroxy-2,6-dimethyl-5-methylene-heptanoyl-CoA (R06411, EC 4.2.1.17). Catalysed by 3-hydroxyacyl-CoA dehydrogenase / enoyl-CoA hydratase / 3-hydroxybutyryl-CoA epimerase / enoyl-CoA isomerase: fadB.
* trans-2-Methyl-5-isopropylhexa-2,5-dienoyl-CoA => 3-Hydroxy-2,6-dimethyl-5-methylene-heptanoyl-CoA. trans-2-Methyl-5-isopropylhexa-2,5-dienoyl-CoA + H2O <=> 3-Hydroxy-2,6-dimethyl-5-methylene-heptanoyl-CoA (R06412, EC 4.2.1.17). Catalysed by 3-hydroxyacyl-CoA dehydrogenase / enoyl-CoA hydratase / 3-hydroxybutyryl-CoA epimerase / enoyl-CoA isomerase: fadB.
* Nerol => cis-Citral. Nerol + NADP+ <=> cis-Citral + NADPH + H+ (R08083, EC 1.1.1.183). Catalysed by alcohol/geraniol dehydrogenase (NADP+): I633_07735.
* Links (R)-(+)-Citronellal and Citronellate. (R)-(+)-Citronellal + NAD+ + H2O <=> Citronellate + NADH + H+ (R08087, EC 1.2.1.-). Catalysed by citronellol/citronellal dehydrogenase: I633_00580.
* Links (S)-(-)-Citronellal and Citronellate. (S)-(-)-Citronellal + NAD+ + H2O <=> Citronellate + NADH + H+ (R08096, EC 1.2.1.-). Catalysed by citronellol/citronellal dehydrogenase: I633_00580.
* Links beta-Citronellol and (R)-(+)-Citronellal. beta-Citronellol + NAD+ <=> (R)-(+)-Citronellal + NADH + H+ (R10125, EC 1.1.1.-). Catalysed by citronellol/citronellal dehydrogenase: I633_00580.
* Links (-)-Citronellol and (S)-(-)-Citronellal. (-)-Citronellol + NAD+ <=> (S)-(-)-Citronellal + NADH + H+ (R10126, EC 1.1.1.-). Catalysed by citronellol/citronellal dehydrogenase: I633_00580.
